Reactions with no subsystem in an organism or community that the file does not name (part 3 of 8)
Subsystem of modelSbo (franciscozorrilla/Chalmers-iGEM2018), a genome-scale metabolic model of an organism or community that the file does not name. It holds 1246 reactions and 302 genes.

- H2O + 1-phosphatidyl-1D-myo-inositol 3,5-bisphosphate (1-18:1, 2-18:1) -> phosphate + 1-phosphatidyl-1D-myo-inositol 3-phosphate (1-18:1, 2-18:1) in the vacuolar membrane. PI 3,5-P2 phosphatase (1-18:1, 2-18:1), vacuolar membrane (EC 3.1.3.-), encoded by KQC42461.1 and KQC41635.1. Included by getModelFromHomology
- 1-phosphatidyl-1D-myo-inositol 3-phosphate (1-18:1, 2-18:1) [vacuolar membrane] <-> 1-phosphatidyl-1D-myo-inositol 3-phosphate (1-18:1, 2-18:1) [endoplasmic reticulum membrane]. 1-phosphatidyl-1D-myo-inositol 3-phosphate (1-18:1, 2-18:1) transport, vacuolar membrane-ER membrane, no gene assigned. Modeling reaction required for growth, gene unknown
- 1-phosphatidyl-1D-myo-inositol 3-phosphate (1-18:1, 2-18:1) [vacuolar membrane] <-> 1-phosphatidyl-1D-myo-inositol 3-phosphate (1-18:1, 2-18:1) [Golgi membrane]. 1-phosphatidyl-1D-myo-inositol 3-phosphate (1-18:1, 2-18:1) transport, vacuolar membrane-Golgi membrane, no gene assigned. Modeling reaction required for growth, gene unknown
- H2O + 1,2-diacylglycerol 3-diphosphate (1-16:0, 2-16:1) -> phosphatidate (1-16:0, 2-16:1) + phosphate + H+ in the Golgi membrane. DGPP phosphatase (1-16:0, 2-16:1), Golgi membrane (EC 3.1.3.-, 3.1.3.4), encoded by KQC44507.1. Included by getModelFromHomology
- phosphatidate (1-16:0, 2-16:1) + H2O -> phosphate + diglyceride (1-16:0, 2-16:1) in the Golgi membrane. PA phosphatase (1-16:0, 2-16:1), Golgi membrane (EC 3.1.3.-, 3.1.3.4), encoded by KQC44507.1. Included by getModelFromHomology
- phosphatidate (1-16:0, 2-16:1) [endoplasmic reticulum membrane] <-> phosphatidate (1-16:0, 2-16:1) [Golgi membrane]. phosphatidate (1-16:0, 2-16:1) transport, ER membrane-Golgi membrane, no gene assigned. Modeling reaction required for growth, gene unknown
- H2O + 1,2-diacylglycerol 3-diphosphate (1-16:1, 2-16:1) -> phosphate + phosphatidate (1-16:1, 2-16:1) + H+ in the Golgi membrane. DGPP phosphatase (1-16:1, 2-16:1), Golgi membrane (EC 3.1.3.-, 3.1.3.4), encoded by KQC44507.1. Included by getModelFromHomology
- H2O + phosphatidate (1-16:1, 2-16:1) -> phosphate + diglyceride (1-16:1, 2-16:1) in the Golgi membrane. PA phosphatase (1-16:1, 2-16:1), Golgi membrane (EC 3.1.3.-, 3.1.3.4), encoded by KQC44507.1. Included by getModelFromHomology
- phosphatidate (1-16:1, 2-16:1) [endoplasmic reticulum membrane] <-> phosphatidate (1-16:1, 2-16:1) [Golgi membrane]. phosphatidate (1-16:1, 2-16:1) transport, ER membrane-Golgi membrane, no gene assigned. Modeling reaction required for growth, gene unknown
- H2O + 1,2-diacylglycerol 3-diphosphate (1-18:0, 2-16:1) -> phosphate + phosphatidate (1-18:0, 2-16:1) + H+ in the Golgi membrane. DGPP phosphatase (1-18:0, 2-16:1), Golgi membrane (EC 3.1.3.-, 3.1.3.4), encoded by KQC44507.1. Included by getModelFromHomology
- H2O + phosphatidate (1-18:0, 2-16:1) -> phosphate + diglyceride (1-18:0, 2-16:1) in the Golgi membrane. PA phosphatase (1-18:0, 2-16:1), Golgi membrane (EC 3.1.3.-, 3.1.3.4), encoded by KQC44507.1. Included by getModelFromHomology
- phosphatidate (1-18:0, 2-16:1) [endoplasmic reticulum membrane] <-> phosphatidate (1-18:0, 2-16:1) [Golgi membrane]. phosphatidate (1-18:0, 2-16:1) transport, ER membrane-Golgi membrane, no gene assigned. Modeling reaction required for growth, gene unknown
- H2O + 1,2-diacylglycerol 3-diphosphate (1-18:1, 2-16:1) -> phosphate + phosphatidate (1-18:1, 2-16:1) + H+ in the Golgi membrane. DGPP phosphatase (1-18:1, 2-16:1), Golgi membrane (EC 3.1.3.-, 3.1.3.4), encoded by KQC44507.1. Included by getModelFromHomology
- H2O + phosphatidate (1-18:1, 2-16:1) -> phosphate + diglyceride (1-18:1, 2-16:1) in the Golgi membrane. PA phosphatase (1-18:1, 2-16:1), Golgi membrane (EC 3.1.3.-, 3.1.3.4), encoded by KQC44507.1. Included by getModelFromHomology
- phosphatidate (1-18:1, 2-16:1) [endoplasmic reticulum membrane] <-> phosphatidate (1-18:1, 2-16:1) [Golgi membrane]. phosphatidate (1-18:1, 2-16:1) transport, ER membrane-Golgi membrane, no gene assigned. Modeling reaction required for growth, gene unknown
- H2O + 1,2-diacylglycerol 3-diphosphate (1-16:0, 2-18:1) -> phosphate + phosphatidate (1-16:0, 2-18:1) + H+ in the Golgi membrane. DGPP phosphatase (1-16:0, 2-18:1), Golgi membrane (EC 3.1.3.-, 3.1.3.4), encoded by KQC44507.1. Included by getModelFromHomology
- H2O + phosphatidate (1-16:0, 2-18:1) -> phosphate + diglyceride (1-16:0, 2-18:1) in the Golgi membrane. PA phosphatase (1-16:0, 2-18:1), Golgi membrane (EC 3.1.3.-, 3.1.3.4), encoded by KQC44507.1. Included by getModelFromHomology
- phosphatidate (1-16:0, 2-18:1) [endoplasmic reticulum membrane] <-> phosphatidate (1-16:0, 2-18:1) [Golgi membrane]. phosphatidate (1-16:0, 2-18:1) transport, ER membrane-Golgi membrane, no gene assigned. Modeling reaction required for growth, gene unknown
- H2O + 1,2-diacylglycerol 3-diphosphate (1-16:1, 2-18:1) -> phosphate + phosphatidate (1-16:1, 2-18:1) + H+ in the Golgi membrane. DGPP phosphatase (1-16:1, 2-18:1), Golgi membrane (EC 3.1.3.-, 3.1.3.4), encoded by KQC44507.1. Included by getModelFromHomology
- H2O + phosphatidate (1-16:1, 2-18:1) -> phosphate + diglyceride (1-16:1, 2-18:1) in the Golgi membrane. PA phosphatase (1-16:1, 2-18:1), Golgi membrane (EC 3.1.3.-, 3.1.3.4), encoded by KQC44507.1. Included by getModelFromHomology
- phosphatidate (1-16:1, 2-18:1) [endoplasmic reticulum membrane] <-> phosphatidate (1-16:1, 2-18:1) [Golgi membrane]. phosphatidate (1-16:1, 2-18:1) transport, ER membrane-Golgi membrane, no gene assigned. Modeling reaction required for growth, gene unknown
- H2O + 1,2-diacylglycerol 3-diphosphate (1-18:0, 2-18:1) -> phosphate + phosphatidate (1-18:0, 2-18:1) + H+ in the Golgi membrane. DGPP phosphatase (1-18:0, 2-18:1), Golgi membrane (EC 3.1.3.-, 3.1.3.4), encoded by KQC44507.1. Included by getModelFromHomology
- H2O + phosphatidate (1-18:0, 2-18:1) -> phosphate + diglyceride (1-18:0, 2-18:1) in the Golgi membrane. PA phosphatase (1-18:0, 2-18:1), Golgi membrane (EC 3.1.3.-, 3.1.3.4), encoded by KQC44507.1. Included by getModelFromHomology
- phosphatidate (1-18:0, 2-18:1) [endoplasmic reticulum membrane] <-> phosphatidate (1-18:0, 2-18:1) [Golgi membrane]. phosphatidate (1-18:0, 2-18:1) transport, ER membrane-Golgi membrane, no gene assigned. Modeling reaction required for growth, gene unknown
- H2O + 1,2-diacylglycerol 3-diphosphate (1-18:1, 2-18:1) -> phosphate + phosphatidate (1-18:1, 2-18:1) + H+ in the Golgi membrane. DGPP phosphatase (1-18:1, 2-18:1), Golgi membrane (EC 3.1.3.-, 3.1.3.4), encoded by KQC44507.1. Included by getModelFromHomology
- H2O + phosphatidate (1-18:1, 2-18:1) -> phosphate + diglyceride (1-18:1, 2-18:1) in the Golgi membrane. PA phosphatase (1-18:1, 2-18:1), Golgi membrane (EC 3.1.3.-, 3.1.3.4), encoded by KQC44507.1. Included by getModelFromHomology
- phosphatidate (1-18:1, 2-18:1) [endoplasmic reticulum membrane] <-> phosphatidate (1-18:1, 2-18:1) [Golgi membrane]. phosphatidate (1-18:1, 2-18:1) transport, ER membrane-Golgi membrane, no gene assigned. Modeling reaction required for growth, gene unknown
- H2O + 1-acyl-sn-glycerol 3-phosphate (16:0) -> phosphate + 1-monoglyceride (16:0) in the cytoplasm. lysoPA phosphatase (16:0), cytoplasm, encoded by KQC44070.1 or KQC44348.1. Included by getModelFromHomology
- H2O + 1-acyl-sn-glycerol 3-phosphate (16:1) -> phosphate + 1-monoglyceride (16:1) in the cytoplasm. lysoPA phosphatase (16:1), cytoplasm, encoded by KQC44070.1 or KQC44348.1. Included by getModelFromHomology
- H2O + 1-acyl-sn-glycerol 3-phosphate (18:0) -> phosphate + 1-monoglyceride (18:0) in the cytoplasm. lysoPA phosphatase (18:0), cytoplasm, encoded by KQC44070.1 or KQC44348.1. Included by getModelFromHomology
- H2O + 1-acyl-sn-glycerol 3-phosphate (18:1) -> phosphate + 1-monoglyceride (18:1) in the cytoplasm. lysoPA phosphatase (18:1), cytoplasm, encoded by KQC44070.1 or KQC44348.1. Included by getModelFromHomology
- H2O + 1-acyl-sn-glycerol 3-phosphate (16:0) -> phosphate + 1-monoglyceride (16:0) in the Golgi membrane. lysoPA phosphatase (16:0), Golgi membrane (EC 3.1.3.-, 3.1.3.4), encoded by KQC44507.1. Included by getModelFromHomology
- H2O + 1-acyl-sn-glycerol 3-phosphate (16:1) -> phosphate + 1-monoglyceride (16:1) in the Golgi membrane. lysoPA phosphatase (16:1), Golgi membrane (EC 3.1.3.-, 3.1.3.4), encoded by KQC44507.1. Included by getModelFromHomology
- H2O + 1-acyl-sn-glycerol 3-phosphate (18:0) -> phosphate + 1-monoglyceride (18:0) in the Golgi membrane. lysoPA phosphatase (18:0), Golgi membrane (EC 3.1.3.-, 3.1.3.4), encoded by KQC44507.1. Included by getModelFromHomology
- H2O + 1-acyl-sn-glycerol 3-phosphate (18:1) -> phosphate + 1-monoglyceride (18:1) in the Golgi membrane. lysoPA phosphatase (18:1), Golgi membrane (EC 3.1.3.-, 3.1.3.4), encoded by KQC44507.1. Included by getModelFromHomology
- ATP [cytoplasm] + H2O [cytoplasm] + taurocholic acid [cytoplasm] -> ADP [cytoplasm] + H+ [cytoplasm] + phosphate [cytoplasm] + taurocholic acid [vacuole]. taurcholate via ABC system, encoded by KQC42088.1 or KQC42531.1 or KQC43608.1 or KQC43609.1. Included by getModelFromHomology
- gamma-aminobutyrate [extracellular] + H+ [extracellular] -> gamma-aminobutyrate [cytoplasm] + H+ [cytoplasm]. 4-aminobutyrate transport, encoded by KQC40379.1 or KQC40834.1 or KQC42594.1 or KQC44257.1 or KQC45153.1. Included by getModelFromHomology
- gamma-aminobutyrate [cytoplasm] <-> gamma-aminobutyrate [mitochondrion]. 4-aminobutyrate transport, no gene assigned. Modeling reaction required for growth, gene unknown
- 5-aminolevulinate [extracellular] + H+ [extracellular] -> 5-aminolevulinate [cytoplasm] + H+ [cytoplasm]. 5-aminolevulinate transport, encoded by KQC45153.1. Included by getModelFromHomology
- 5-aminolevulinate [cytoplasm] <-> 5-aminolevulinate [mitochondrion]. 5-aminolevulinate transport, no gene assigned. Modeling reaction required for growth, gene unknown
- 8-amino-7-oxononanoate [extracellular] + H+ [extracellular] <-> 8-amino-7-oxononanoate [cytoplasm] + H+ [cytoplasm]. 8-Amino-7-oxononanoate transport, encoded by KQC41298.1 or KQC43943.1. Included by getModelFromHomology
- adenine [extracellular] + H+ [extracellular] -> adenine [cytoplasm] + H+ [cytoplasm]. adenine transport, encoded by KQC44039.1 or KQC44368.1 or KQC44373.1 or KQC44374.1. Included by getModelFromHomology
- adenine [cytoplasm] <-> adenine [mitochondrion]. adenine transport, no gene assigned. Modeling reaction required for growth, gene unknown
- adenosine [extracellular] + H+ [extracellular] -> adenosine [cytoplasm] + H+ [cytoplasm]. adenosine transport, encoded by KQC45738.1. Included by getModelFromHomology
- ADP [cytoplasm] + ATP [mitochondrion] <-> ADP [mitochondrion] + ATP [cytoplasm]. ADP/ATP transporter, encoded by KQC41816.1 or KQC45390.1 or KQC45498.1. Included by getModelFromHomology
- ADP [peroxisome] + ATP [cytoplasm] + H+ [peroxisome] -> ADP [cytoplasm] + ATP [peroxisome] + H+ [cytoplasm]. ADP/ATP transporter, encoded by KQC40745.1. Included by getModelFromHomology
- allantoate [extracellular] -> allantoate [cytoplasm]. allantoate uniport, encoded by KQC42836.1. Included by getModelFromHomology
- allantoin [extracellular] -> allantoin [cytoplasm]. allantoin uniport, encoded by KQC43183.1 or KQC45378.1 or KQC45438.1. Included by getModelFromHomology
- ammonium [extracellular] <-> ammonium [cytoplasm]. ammonia transport, encoded by KQC40737.1 or KQC41479.1 or KQC43771.1 or KQC44615.1 or KQC45263.1. Included by getModelFromHomology
- AMP [peroxisome] + ATP [cytoplasm] + H+ [peroxisome] -> AMP [cytoplasm] + ATP [peroxisome] + H+ [cytoplasm]. AMP/ATP transporter, encoded by KQC40745.1. Included by getModelFromHomology
- biotin [extracellular] + H+ [extracellular] -> biotin [cytoplasm] + H+ [cytoplasm]. biotin uptake, encoded by KQC43821.1 or KQC45697.1. Included by getModelFromHomology
- choline [extracellular] + H+ [extracellular] -> choline [cytoplasm] + H+ [cytoplasm]. choline transport, encoded by KQC41298.1 or KQC43943.1. Included by getModelFromHomology
- choline [cell envelope] <-> choline [cytoplasm]. choline transport, no gene assigned. Modeling reaction required for growth, gene unknown
- CoA [cytoplasm] -> CoA [mitochondrion]. coenzyme A transport, encoded by KQC43572.1. Included by getModelFromHomology
- CMP [mitochondrion] + CTP [cytoplasm] + H+ [cytoplasm] -> CMP [cytoplasm] + CTP [mitochondrion] + H+ [mitochondrion]. CTP transport, encoded by KQC45593.1. Included by getModelFromHomology
- CTP [mitochondrion] <-> CTP [mitochondrial membrane]. CTP transport, mitochondrion-mitochondrial membrane, no gene assigned. Modeling reaction required for growth, gene unknown
- CMP [mitochondrion] + CTP [cytoplasm] + 2 H+ [cytoplasm] -> CMP [cytoplasm] + CTP [mitochondrion] + 2 H+ [mitochondrion]. CTP/CMP antiport, encoded by KQC45593.1. Included by getModelFromHomology
- cytidine [extracellular] + H+ [extracellular] -> cytidine [cytoplasm] + H+ [cytoplasm]. cytidine transport, encoded by KQC45738.1. Included by getModelFromHomology
- cytosine [extracellular] + H+ [extracellular] -> cytosine [cytoplasm] + H+ [cytoplasm]. cytosine transport, encoded by KQC44039.1 or KQC44368.1 or KQC44373.1 or KQC44374.1. Included by getModelFromHomology
- (R)-lactate [extracellular] + H+ [extracellular] <-> (R)-lactate [cytoplasm] + H+ [cytoplasm]. D-lactate transport, encoded by KQC42821.1. Included by getModelFromHomology
- (R)-lactate [cytoplasm] + H+ [cytoplasm] -> (R)-lactate [mitochondrion] + H+ [mitochondrion]. D-lactate transport, no gene assigned. Modeling reaction required for growth, gene unknown
- episterol [extracellular] <-> episterol [cytoplasm]. episterol transport, encoded by KQC41126.1 or KQC41285.1 or KQC41286.1 or KQC43221.1 or KQC44957.1 or KQC45816.1. Included by getModelFromHomology
- episterol [cytoplasm] <-> episterol [endoplasmic reticulum membrane]. episterol transport, cytoplasm-ER membrane, no gene assigned. Modeling reaction required for growth, gene unknown
- episterol [endoplasmic reticulum membrane] <-> episterol [lipid particle]. episterol transport, ER membrane-lipid particle, no gene assigned. Modeling reaction required for growth, gene unknown
- ergosterol [extracellular] <-> ergosterol [cytoplasm]. ergosterol transport, encoded by KQC41126.1 or KQC41285.1 or KQC41286.1 or KQC43221.1 or KQC44957.1 or KQC45816.1. Included by getModelFromHomology
- ergosterol + UDP-D-glucose -> ergosterol 3-beta-D-glucoside + H+ + UDP in the cytoplasm. UDP-glucose:ergosterol glucosyltransferase (EC 2.4.1.173), encoded by KQC42294.1. Included by getModelFromHomology
- ergosterol [cell envelope] <-> ergosterol [cytoplasm]. ergosterol transport, encoded by KQC41126.1 or KQC41285.1 or KQC41286.1 or KQC43221.1 or KQC44957.1 or KQC45816.1. Included by getModelFromHomology
- ergosterol [endoplasmic reticulum] <-> ergosterol [cytoplasm]. ergosterol transport, no gene assigned. Modeling reaction required for growth, gene unknown
- ergosterol [cytoplasm] <-> ergosterol [lipid particle]. ergosterol transport, no gene assigned. Modeling reaction required for growth, gene unknown
- ergosterol [cytoplasm] <-> ergosterol [cell envelope]. ergosterol transport, no gene assigned. Modeling reaction required for growth, gene unknown
- ergosterol [cytoplasm] <-> ergosterol [endoplasmic reticulum membrane]. ergosterol transport, cytoplasm-ER membrane, no gene assigned. Modeling reaction required for growth, gene unknown
- ergosterol [endoplasmic reticulum] <-> ergosterol [endoplasmic reticulum membrane]. ergosterol transport, ER-ER membrane, no gene assigned. Modeling reaction required for growth, gene unknown
- 0.026583 ergosterol + 0.0069103 1-phosphatidyl-1D-myo-inositol backbone + 0.0068058 ergosterol ester backbone + 0.0014801 fatty acid backbone + 0.0059508 phosphatidyl-L-serine backbone + 0.025783 phosphatidylcholine backbone + 0.0069293 phosphatidylethanolamine backbone + 0.0068571 triglyceride backbone -> lipid - backbones in the cytoplasm. lipid pseudoreaction - backbone, no gene assigned. Modeling reaction required for growth, gene unknown
- lipid - backbones + lipid - tails -> lipid in the cytoplasm. lipid pseudoreaction - merge, no gene assigned. Modeling reaction required for growth, gene unknown
- FADH2 [mitochondrion] -> FADH2 [cytoplasm]. fadH2 transport, encoded by KQC43330.1. Included by getModelFromHomology
- fecosterol [extracellular] <-> fecosterol [cytoplasm]. fecosterol transport, encoded by KQC41126.1 or KQC41285.1 or KQC41286.1 or KQC43221.1 or KQC44957.1 or KQC45816.1. Included by getModelFromHomology
- fecosterol [cell envelope] <-> fecosterol [cytoplasm]. fecosterol transport, encoded by KQC41126.1 or KQC41285.1 or KQC41286.1 or KQC43221.1 or KQC44957.1 or KQC45816.1. Included by getModelFromHomology
- fecosterol [cytoplasm] <-> fecosterol [endoplasmic reticulum membrane]. fecosterol transport, cytoplasm-ER membrane, no gene assigned. Modeling reaction required for growth, gene unknown
- fecosterol [endoplasmic reticulum membrane] <-> fecosterol [lipid particle]. fecosterol transport, ER membrane-lipid particle, no gene assigned. Modeling reaction required for growth, gene unknown
- glutathione [extracellular] -> glutathione [cytoplasm]. glutathione transport, encoded by KQC43158.1. Included by getModelFromHomology
- ATP [cytoplasm] + glutathione [cytoplasm] + H2O [cytoplasm] -> ADP [cytoplasm] + glutathione [vacuole] + H+ [cytoplasm] + phosphate [cytoplasm]. reduced glutathione via ABC system, encoded by KQC42116.1 or KQC43609.1 or KQC43628.1 or KQC44838.1. Included by getModelFromHomology
- glutathione [cytoplasm] <-> glutathione [vacuole]. glutathione transport, encoded by KQC42116.1 or KQC43609.1 or KQC43628.1 or KQC44838.1. Included by getModelFromHomology
- 1-(sn-glycero-3-phospho)-1D-myo-inositol [extracellular] <-> 1-(sn-glycero-3-phospho)-1D-myo-inositol [cytoplasm]. glycero-3-phospho-1-inositol transport, encoded by KQC45193.1. Included by getModelFromHomology
- 1-(sn-glycero-3-phospho)-1D-myo-inositol [cell envelope] <-> 1-(sn-glycero-3-phospho)-1D-myo-inositol [cytoplasm]. 1-(sn-glycero-3-phospho)-1D-myo-inositol transport, cell envelope-cytoplasm, no gene assigned. Modeling reaction required for growth, gene unknown
- sn-glycero-3-phosphocholine [extracellular] <-> sn-glycero-3-phosphocholine [cytoplasm]. glycero-3-phosphocholine transport, encoded by KQC45193.1. Included by getModelFromHomology
- sn-glycero-3-phosphocholine [endoplasmic reticulum membrane] <-> sn-glycero-3-phosphocholine [cytoplasm]. sn-glycero-3-phosphocholine transport, ER membrane-cytoplasm, no gene assigned. Modeling reaction required for growth, gene unknown
- sn-glycero-3-phosphocholine [cell envelope] <-> sn-glycero-3-phosphocholine [cytoplasm]. sn-glycero-3-phosphocholine transport, cell envelope-cytoplasm, no gene assigned. Modeling reaction required for growth, gene unknown
- H+ [extracellular] + L-glycine [extracellular] <-> H+ [cytoplasm] + L-glycine [cytoplasm]. glycine transport, encoded by KQC40371.1 or KQC40379.1 or KQC40834.1 or KQC41156.1 or KQC41584.1 or KQC41585.1 or KQC42068.1 or KQC42077.1 or KQC42594.1 or KQC43165.1 or KQC43709.1 or KQC44257.1 or KQC44503.1 or KQC44928.1 or KQC45283.1 or KQC45480.1 or KQC45481.1 or KQC45794.1. Included by getModelFromHomology
- L-glycine [cytoplasm] <-> L-glycine [mitochondrion]. glycine transport, no gene assigned. Modeling reaction required for growth, gene unknown
- GDP [mitochondrion] + GTP [cytoplasm] + H+ [cytoplasm] -> GDP [cytoplasm] + GTP [mitochondrion] + H+ [mitochondrion]. GTP/GDP translocase, encoded by KQC45141.1. Included by getModelFromHomology
- guanine [extracellular] + H+ [extracellular] <-> guanine [cytoplasm] + H+ [cytoplasm]. guanine transport, encoded by KQC44039.1 or KQC44368.1 or KQC44373.1 or KQC44374.1. Included by getModelFromHomology
- guanine [cytoplasm] <-> guanine [mitochondrion]. guanine transport, no gene assigned. Modeling reaction required for growth, gene unknown
- H+ [extracellular] + myo-inositol [extracellular] -> H+ [cytoplasm] + myo-inositol [cytoplasm]. inositol transport, encoded by KQC41232.1 or KQC44513.1. Included by getModelFromHomology
- myo-inositol [cytoplasm] <-> myo-inositol [endoplasmic reticulum membrane]. myo-inositol transport, cytoplasm-ER membrane, no gene assigned. Modeling reaction required for growth, gene unknown
- iron(2+) [extracellular] -> iron(2+) [cytoplasm]. iron (II) transport, encoded by KQC41817.1 or KQC42066.1 or KQC44196.1. Included by getModelFromHomology
- iron(2+) [cytoplasm] -> iron(2+) [mitochondrion]. iron (II) transport, no gene assigned. Modeling reaction required for growth, gene unknown
- H+ [extracellular] + L-alanine [extracellular] <-> H+ [cytoplasm] + L-alanine [cytoplasm]. L-alanine transport, encoded by KQC40371.1 or KQC40379.1 or KQC40834.1 or KQC41156.1 or KQC41584.1 or KQC41585.1 or KQC42068.1 or KQC42077.1 or KQC42594.1 or KQC43165.1 or KQC43709.1 or KQC44257.1 or KQC44503.1 or KQC44928.1 or KQC45283.1 or KQC45480.1 or KQC45481.1 or KQC45794.1. Included by getModelFromHomology
- H+ [extracellular] + L-arginine [extracellular] <-> H+ [cytoplasm] + L-arginine [cytoplasm]. L-arganine transport, encoded by KQC40371.1 or KQC40379.1 or KQC40834.1 or KQC41156.1 or KQC41584.1 or KQC41585.1 or KQC42068.1 or KQC42077.1 or KQC42594.1 or KQC43165.1 or KQC43709.1 or KQC44257.1 or KQC44503.1 or KQC44928.1 or KQC45283.1 or KQC45480.1 or KQC45481.1 or KQC45794.1. Included by getModelFromHomology
- H+ [vacuole] + L-arginine [cytoplasm] -> H+ [cytoplasm] + L-arginine [vacuole]. L-arganine transport, encoded by KQC41223.1 or KQC45553.1 or KQC45687.1. Included by getModelFromHomology
- H+ [cytoplasm] + L-arginine [cytoplasm] -> H+ [mitochondrion] + L-arginine [mitochondrion]. arginine transport, no gene assigned. Modeling reaction required for growth, gene unknown
- H+ [extracellular] + L-asparagine [extracellular] <-> H+ [cytoplasm] + L-asparagine [cytoplasm]. L-asparagine transport, encoded by KQC40371.1 or KQC40379.1 or KQC40834.1 or KQC41156.1 or KQC41584.1 or KQC41585.1 or KQC42068.1 or KQC42077.1 or KQC42594.1 or KQC43165.1 or KQC43709.1 or KQC44257.1 or KQC44503.1 or KQC44928.1 or KQC45283.1 or KQC45480.1 or KQC45481.1 or KQC45794.1. Included by getModelFromHomology
- H+ [vacuole] + L-asparagine [cytoplasm] -> H+ [cytoplasm] + L-asparagine [vacuole]. L-asparagine transport, encoded by KQC42975.1. Included by getModelFromHomology
- L-asparagine [cytoplasm] -> L-asparagine [mitochondrion]. asparagine transport, no gene assigned. Modeling reaction required for growth, gene unknown
- H+ [vacuole] + L-aspartate [vacuole] -> H+ [cytoplasm] + L-aspartate [cytoplasm]. L-aspartate transport, encoded by KQC44432.1 or KQC45341.1. Included by getModelFromHomology
- (R)-carnitine [extracellular] <-> (R)-carnitine [cytoplasm]. L-carnitine transport, encoded by KQC45540.1. Included by getModelFromHomology
- (R)-carnitine [cytoplasm] -> (R)-carnitine [peroxisome]. carnitine transport, no gene assigned. Modeling reaction required for growth, gene unknown
- (R)-carnitine [cytoplasm] + O-acetylcarnitine [peroxisome] -> (R)-carnitine [peroxisome] + O-acetylcarnitine [cytoplasm]. carnitine-acetylcarnitine carrier, no gene assigned. Modeling reaction required for growth, gene unknown
- (R)-carnitine [mitochondrion] + O-acetylcarnitine [cytoplasm] -> (R)-carnitine [cytoplasm] + O-acetylcarnitine [mitochondrion]. carnithine-acetylcarnithine carrier, encoded by KQC41052.1. Included by getModelFromHomology
- O-acetylcarnitine [cytoplasm] -> O-acetylcarnitine [mitochondrion]. O-acetylcarnintine transport into mitochondria, no gene assigned. Modeling reaction required for growth, gene unknown
- H+ [extracellular] + L-cysteine [extracellular] <-> H+ [cytoplasm] + L-cysteine [cytoplasm]. L-cystine transport, encoded by KQC40371.1 or KQC40834.1 or KQC41156.1 or KQC41584.1 or KQC41585.1 or KQC42068.1 or KQC42077.1 or KQC42594.1 or KQC43165.1 or KQC43709.1 or KQC44257.1 or KQC44503.1 or KQC44928.1 or KQC45283.1 or KQC45480.1 or KQC45481.1 or KQC45794.1. Included by getModelFromHomology
- H+ [vacuole] + L-cystine [vacuole] -> H+ [cytoplasm] + L-cystine [cytoplasm]. L-cystine transport, encoded by KQC45212.1. Included by getModelFromHomology
- H+ [vacuole] + L-glutamate [vacuole] -> H+ [cytoplasm] + L-glutamate [cytoplasm]. L-glutamate transport, encoded by KQC44432.1 or KQC45341.1. Included by getModelFromHomology
- H+ [extracellular] + L-glutamine [extracellular] <-> H+ [cytoplasm] + L-glutamine [cytoplasm]. L-glutamine transport, encoded by KQC40371.1 or KQC40379.1 or KQC40834.1 or KQC41156.1 or KQC41584.1 or KQC41585.1 or KQC42068.1 or KQC42077.1 or KQC42594.1 or KQC43165.1 or KQC43709.1 or KQC44257.1 or KQC44503.1 or KQC44928.1 or KQC45283.1 or KQC45480.1 or KQC45481.1 or KQC45794.1. Included by getModelFromHomology
- H2O + L-glutamine -> ammonium + L-glutamate in the cytoplasm. glutaminase, encoded by KQC41644.1 or KQC41850.1 or KQC42830.1. Included by getModelFromHomology
- H+ [vacuole] + L-glutamine [cytoplasm] -> H+ [cytoplasm] + L-glutamine [vacuole]. L-glutamine transport, encoded by KQC42975.1. Included by getModelFromHomology
- L-glutamine [cytoplasm] <-> L-glutamine [nucleus]. L-glutamine transport, no gene assigned. Modeling reaction required for growth, gene unknown
- H+ [extracellular] + L-histidine [extracellular] <-> H+ [cytoplasm] + L-histidine [cytoplasm]. L-histidine transport, encoded by KQC40371.1 or KQC40834.1 or KQC41156.1 or KQC41584.1 or KQC41585.1 or KQC42068.1 or KQC42077.1 or KQC42594.1 or KQC43165.1 or KQC43709.1 or KQC44257.1 or KQC44503.1 or KQC44928.1 or KQC45283.1 or KQC45480.1 or KQC45481.1 or KQC45794.1. Included by getModelFromHomology
- L-histidine + S-adenosyl-L-methionine -> H+ + N(pros)-methyl-L-histidine + S-adenosyl-L-homocysteine in the cytoplasm. hnRNP arginine N-methyltransferase (EC 2.1.1.-), encoded by KQC45450.1. Included by getModelFromHomology
- S-adenosyl-L-homocysteine [cytoplasm] <-> S-adenosyl-L-homocysteine [mitochondrion]. S-adenosyl-L-homocysteine transport, no gene assigned. Modeling reaction required for growth, gene unknown
- S-adenosyl-L-homocysteine [cytoplasm] <-> S-adenosyl-L-homocysteine [endoplasmic reticulum membrane]. S-adenosyl-L-homocysteine transport, cytoplasm-ER membrane, no gene assigned. Modeling reaction required for growth, gene unknown
- H+ [vacuole] + L-histidine [cytoplasm] -> H+ [cytoplasm] + L-histidine [vacuole]. L-histidine transport, vacuolar, encoded by KQC40787.1 or KQC41223.1 or KQC41843.1 or KQC42530.1 or KQC43678.1 or KQC45320.1 or KQC45553.1 or KQC45687.1. Included by getModelFromHomology
- L-histidine [cytoplasm] -> L-histidine [mitochondrion]. L-histidine transport, mitochondrial, no gene assigned. Modeling reaction required for growth, gene unknown
- H+ [extracellular] + L-isoleucine [extracellular] <-> H+ [cytoplasm] + L-isoleucine [cytoplasm]. L-isoleucine transport, encoded by KQC40371.1 or KQC40834.1 or KQC41156.1 or KQC41584.1 or KQC41585.1 or KQC42068.1 or KQC42077.1 or KQC42594.1 or KQC43165.1 or KQC43709.1 or KQC44257.1 or KQC44503.1 or KQC44928.1 or KQC45283.1 or KQC45480.1 or KQC45481.1 or KQC45794.1. Included by getModelFromHomology
- H+ [vacuole] + L-isoleucine [cytoplasm] -> H+ [cytoplasm] + L-isoleucine [vacuole]. L-isoleucine transport, encoded by KQC42975.1. Included by getModelFromHomology
- (S)-lactate [extracellular] + H+ [extracellular] -> (S)-lactate [cytoplasm] + H+ [cytoplasm]. L-lactate transport, encoded by KQC42821.1. Included by getModelFromHomology
- H+ [extracellular] + L-leucine [extracellular] <-> H+ [cytoplasm] + L-leucine [cytoplasm]. L-leucine transport, encoded by KQC40371.1 or KQC40834.1 or KQC41156.1 or KQC41584.1 or KQC41585.1 or KQC42068.1 or KQC42077.1 or KQC42594.1 or KQC43165.1 or KQC43709.1 or KQC44257.1 or KQC44503.1 or KQC44928.1 or KQC45283.1 or KQC45480.1 or KQC45481.1 or KQC45794.1. Included by getModelFromHomology
- H+ [vacuole] + L-leucine [cytoplasm] -> H+ [cytoplasm] + L-leucine [vacuole]. L-leucine transport, vacuoluar, encoded by KQC42975.1. Included by getModelFromHomology
- H+ [extracellular] + L-lysine [extracellular] <-> H+ [cytoplasm] + L-lysine [cytoplasm]. L-lysine transport, encoded by KQC40371.1 or KQC40379.1 or KQC40834.1 or KQC41156.1 or KQC41584.1 or KQC41585.1 or KQC42068.1 or KQC42077.1 or KQC42594.1 or KQC43165.1 or KQC43709.1 or KQC44257.1 or KQC44503.1 or KQC44928.1 or KQC45283.1 or KQC45480.1 or KQC45481.1 or KQC45794.1. Included by getModelFromHomology
- H+ [vacuole] + L-lysine [cytoplasm] -> H+ [cytoplasm] + L-lysine [vacuole]. L-lysine transport, encoded by KQC40787.1 or KQC41223.1 or KQC41843.1 or KQC42530.1 or KQC43678.1 or KQC45320.1 or KQC45553.1 or KQC45687.1. Included by getModelFromHomology
- L-lysine [cytoplasm] -> L-lysine [mitochondrion]. lysine transport, no gene assigned. Modeling reaction required for growth, gene unknown
- H+ [extracellular] + L-phenylalanine [extracellular] <-> H+ [cytoplasm] + L-phenylalanine [cytoplasm]. L-phenylalanine transport, encoded by KQC40371.1 or KQC40834.1 or KQC41156.1 or KQC41584.1 or KQC41585.1 or KQC42068.1 or KQC42077.1 or KQC42594.1 or KQC43165.1 or KQC43709.1 or KQC44257.1 or KQC44503.1 or KQC44928.1 or KQC45283.1 or KQC45480.1 or KQC45481.1 or KQC45794.1. Included by getModelFromHomology
- L-phenylalanine [cytoplasm] -> L-phenylalanine [mitochondrion]. phenylalanine transport, no gene assigned. Modeling reaction required for growth, gene unknown
- H+ [extracellular] + L-proline [extracellular] <-> H+ [cytoplasm] + L-proline [cytoplasm]. L-proline transport, encoded by KQC40371.1 or KQC40379.1 or KQC40834.1 or KQC41156.1 or KQC41584.1 or KQC41585.1 or KQC42068.1 or KQC42077.1 or KQC42594.1 or KQC43165.1 or KQC43709.1 or KQC44257.1 or KQC44503.1 or KQC44928.1 or KQC45283.1 or KQC45480.1 or KQC45481.1 or KQC45794.1. Included by getModelFromHomology
- L-proline [cytoplasm] <-> L-proline [mitochondrion]. L-proline transport, no gene assigned. Modeling reaction required for growth, gene unknown
- H+ [extracellular] + L-serine [extracellular] <-> H+ [cytoplasm] + L-serine [cytoplasm]. L-serine transport, encoded by KQC40371.1 or KQC40379.1 or KQC40834.1 or KQC41156.1 or KQC41584.1 or KQC41585.1 or KQC42068.1 or KQC42077.1 or KQC42594.1 or KQC43165.1 or KQC43709.1 or KQC44257.1 or KQC44503.1 or KQC44863.1 or KQC44928.1 or KQC45283.1 or KQC45480.1 or KQC45481.1 or KQC45794.1. Included by getModelFromHomology
- acetyl-CoA + L-serine -> CoA + O-acetyl-L-serine in the cytoplasm. serine O-acetyltransferase, encoded by (KQC45820.1 and KQC43747.1 and KQC43560.1) or (KQC45820.1 and KQC43747.1) or KQC44998.1. Included by getModelFromHomology
- L-serine [cytoplasm] <-> L-serine [endoplasmic reticulum]. L-serine transport, no gene assigned. Modeling reaction required for growth, gene unknown
- L-serine [cytoplasm] <-> L-serine [mitochondrion]. serine transport, no gene assigned. Modeling reaction required for growth, gene unknown
- L-serine [cytoplasm] <-> L-serine [endoplasmic reticulum membrane]. L-serine transport, cytoplasm-ER membrane, no gene assigned. Modeling reaction required for growth, gene unknown
- H+ [extracellular] + L-threonine [extracellular] <-> H+ [cytoplasm] + L-threonine [cytoplasm]. L-threonine transport, encoded by KQC40371.1 or KQC40834.1 or KQC41156.1 or KQC41584.1 or KQC41585.1 or KQC42068.1 or KQC42077.1 or KQC42594.1 or KQC43165.1 or KQC43709.1 or KQC44257.1 or KQC44503.1 or KQC44928.1 or KQC45283.1 or KQC45480.1 or KQC45481.1 or KQC45794.1. Included by getModelFromHomology
- L-threonine [cytoplasm] -> L-threonine [mitochondrion]. threonine transport, no gene assigned. Modeling reaction required for growth, gene unknown
- H+ [extracellular] + L-tryptophan [extracellular] <-> H+ [cytoplasm] + L-tryptophan [cytoplasm]. L-tryptophan transport, encoded by KQC40371.1 or KQC40834.1 or KQC41156.1 or KQC41584.1 or KQC41585.1 or KQC42068.1 or KQC42077.1 or KQC42594.1 or KQC43165.1 or KQC43709.1 or KQC44257.1 or KQC44503.1 or KQC44928.1 or KQC45283.1 or KQC45480.1 or KQC45481.1 or KQC45794.1. Included by getModelFromHomology
- L-tryptophan [cytoplasm] -> L-tryptophan [mitochondrion]. tryptophan transport, no gene assigned. Modeling reaction required for growth, gene unknown
- H+ [extracellular] + L-tyrosine [extracellular] <-> H+ [cytoplasm] + L-tyrosine [cytoplasm]. L-tyrosine transport, encoded by KQC40371.1 or KQC40834.1 or KQC41156.1 or KQC41584.1 or KQC41585.1 or KQC42068.1 or KQC42077.1 or KQC42594.1 or KQC43165.1 or KQC43709.1 or KQC44257.1 or KQC44503.1 or KQC44928.1 or KQC45283.1 or KQC45480.1 or KQC45481.1 or KQC45794.1. Included by getModelFromHomology
- 10-formyl-THF + L-tyrosine -> H+ + N-formyl-L-tyrosine + THF in the cytoplasm. L-tyrosine N-formyltransferase, encoded by KQC44598.1. Included by getModelFromHomology
- H+ [vacuole] + L-tyrosine [cytoplasm] -> H+ [cytoplasm] + L-tyrosine [vacuole]. L-tyrosine transport, encoded by KQC42975.1 or KQC45687.1. Included by getModelFromHomology
- L-tyrosine [cytoplasm] -> L-tyrosine [mitochondrion]. tyrosine transport, no gene assigned. Modeling reaction required for growth, gene unknown
- L-tyrosine [cytoplasm] <-> L-tyrosine [peroxisome]. tyrosine transport, no gene assigned. Modeling reaction required for growth, gene unknown
- H+ [extracellular] + L-valine [extracellular] <-> H+ [cytoplasm] + L-valine [cytoplasm]. L-valine transport, encoded by KQC40371.1 or KQC40834.1 or KQC41156.1 or KQC41584.1 or KQC41585.1 or KQC42068.1 or KQC42077.1 or KQC42594.1 or KQC43165.1 or KQC43709.1 or KQC44257.1 or KQC44503.1 or KQC44928.1 or KQC45283.1 or KQC45480.1 or KQC45481.1 or KQC45794.1. Included by getModelFromHomology
- L-valine [cytoplasm] <-> L-valine [mitochondrion]. valine transport, no gene assigned. Modeling reaction required for growth, gene unknown
- lanosterol [extracellular] <-> lanosterol [cytoplasm]. lanosterol transport, encoded by KQC41126.1 or KQC41285.1 or KQC41286.1 or KQC43221.1 or KQC44957.1 or KQC45816.1. Included by getModelFromHomology
- lanosterol [cytoplasm] <-> lanosterol [endoplasmic reticulum membrane]. lanosterol transport, cytoplasm-ER membrane, no gene assigned. Modeling reaction required for growth, gene unknown
- lanosterol [endoplasmic reticulum membrane] <-> lanosterol [lipid particle]. lanosterol transport, ER membrane-lipid particle, no gene assigned. Modeling reaction required for growth, gene unknown
- H+ [extracellular] + maltose [extracellular] -> H+ [cytoplasm] + maltose [cytoplasm]. maltose transport, encoded by KQC43620.1 or KQC45184.1 or KQC45692.1. Included by getModelFromHomology
- N,N'-diformyldityrosine [cytoplasm] -> N,N'-diformyldityrosine [extracellular]. N,N'-diformyldityrosine transport, encoded by KQC45582.1. Included by getModelFromHomology
- NAD [cytoplasm] -> NAD [mitochondrion]. NAD transport, encoded by KQC43215.1 or KQC44306.1. Included by getModelFromHomology
- dAMP [mitochondrion] + NAD [cytoplasm] -> dAMP [cytoplasm] + NAD [mitochondrion]. NAD transport, encoded by KQC43215.1 or KQC44306.1. Included by getModelFromHomology
- ATP + dAMP <-> ADP + dADP in the cytoplasm. deoxyadenylate kinase, encoded by KQC45113.1. Included by getModelFromHomology
- dADP [cytoplasm] <-> dADP [nucleus]. dADP transport, no gene assigned. Modeling reaction required for growth, gene unknown
- 0.0036 dAMP + 0.0024 dCMP + 0.0024 dGMP + 0.0036 dTMP -> DNA in the cytoplasm. DNA pseudoreaction, encoded by KQC40630.1 or KQC40709.1 or KQC40778.1 or KQC40781.1 or KQC40839.1 or KQC40840.1 or KQC40942.1 or KQC40957.1 or KQC41007.1 or KQC41039.1 or KQC41141.1 or KQC41350.1 or KQC41454.1 or KQC41484.1 or KQC41566.1 or KQC42606.1 or KQC42758.1 or KQC42919.1 or KQC42982.1 or KQC43098.1 or KQC43105.1 or KQC43229.1 or KQC43235.1 or KQC44191.1 or KQC44597.1 or KQC44821.1 or KQC44929.1 or KQC45091.1 or KQC45101.1 or KQC45560.1. Included by getModelFromHomology
- AMP [mitochondrion] + NAD [cytoplasm] -> AMP [cytoplasm] + NAD [mitochondrion]. NAD transport, encoded by KQC43215.1 or KQC44306.1. Included by getModelFromHomology
- dGMP [mitochondrion] + NAD [cytoplasm] -> dGMP [cytoplasm] + NAD [mitochondrion]. NAD transport, encoded by KQC43215.1 or KQC44306.1. Included by getModelFromHomology
- nicotinate [extracellular] <-> nicotinate [cytoplasm]. nicotinate transport, encoded by KQC43647.1 or KQC44903.1 or KQC44908.1. Included by getModelFromHomology
- H+ [cytoplasm] + ornithine [mitochondrion] -> H+ [mitochondrion] + ornithine [cytoplasm]. ornithine transport, encoded by KQC41026.1. Included by getModelFromHomology
- H+ [extracellular] + ornithine [extracellular] <-> H+ [cytoplasm] + ornithine [cytoplasm]. orntithine transport, encoded by KQC40371.1 or KQC40379.1 or KQC40834.1 or KQC41156.1 or KQC41584.1 or KQC41585.1 or KQC42068.1 or KQC42077.1 or KQC42594.1 or KQC43165.1 or KQC43709.1 or KQC44257.1 or KQC44503.1 or KQC44928.1 or KQC45283.1 or KQC45480.1 or KQC45481.1 or KQC45794.1. Included by getModelFromHomology
- H+ [cytoplasm] + oxaloacetate [cytoplasm] -> H+ [mitochondrion] + oxaloacetate [mitochondrion]. oxaloacetate transport, encoded by KQC42738.1. Included by getModelFromHomology
- (R)-pantothenate [extracellular] + H+ [extracellular] <-> (R)-pantothenate [cytoplasm] + H+ [cytoplasm]. pantothenate transport, encoded by KQC45247.1 or KQC45248.1. Included by getModelFromHomology
- H+ [extracellular] + phosphate [extracellular] <-> H+ [cytoplasm] + phosphate [cytoplasm]. phosphate transport, encoded by KQC41341.1 or KQC41656.1 or KQC43147.1 or KQC45238.1 or KQC45690.1. Included by getModelFromHomology
- H+ [cytoplasm] + phosphate [cytoplasm] -> H+ [mitochondrion] + phosphate [mitochondrion]. phosphate transport, encoded by KQC42905.1 or KQC44365.1. Included by getModelFromHomology